# 2-Oxocarboxylic acid metabolism - Kitasatospora setae
KEGG pathway ksk01210
Organism: Kitasatospora setae (Prokaryotes > Bacteria > Actinomycetota > Kitasatospora)
Derived from the reference map by orthology, which does not show that the pathway is active here.
Class: Pathway map

[Valine/isoleucine biosynthesis, pyruvate => valine / 2-oxobutanoate => isoleucine (module M00019, complete in this genome)]
1) Pyruvate => (S)-2-Acetolactate. (S)-2-Acetolactate + CO2 <=> 2 Pyruvate (R00226, EC 2.2.1.6). Catalysed by acetolactate synthase I/II/III large subunit: ilvB (KSE_51180); acetolactate synthase I/III small subunit: ilvN (KSE_51190).
2) (S)-2-Acetolactate <=> 3-Hydroxy-3-methyl-2-oxobutanoic acid (R05071, EC 1.1.1.86). Catalysed by ketol-acid reductoisomerase: ilvC (KSE_51200).
3) 3-Hydroxy-3-methyl-2-oxobutanoic acid => (R)-2,3-Dihydroxy-3-methylbutanoate. (R)-2,3-Dihydroxy-3-methylbutanoate + NADP+ <=> 3-Hydroxy-3-methyl-2-oxobutanoic acid + NADPH + H+ (R04440, EC 1.1.1.86). Catalysed by ketol-acid reductoisomerase: ilvC.
- Alternative to steps 2-3: (S)-2-Acetolactate => (R)-2,3-Dihydroxy-3-methylbutanoate. (R)-2,3-Dihydroxy-3-methylbutanoate + NADP+ <=> (S)-2-Acetolactate + NADPH + H+ (R04439, EC 1.1.1.86). Catalysed by ketol-acid reductoisomerase: ilvC.
4) (R)-2,3-Dihydroxy-3-methylbutanoate => 3-Methyl-2-oxobutanoic acid. (R)-2,3-Dihydroxy-3-methylbutanoate <=> 3-Methyl-2-oxobutanoic acid + H2O (R04441, EC 4.2.1.9). Catalysed by dihydroxy-acid dehydratase: ilvD (KSE_33850).
5) 3-Methyl-2-oxobutanoic acid <=> L-Valine. L-Valine + 2-Oxoglutarate <=> 3-Methyl-2-oxobutanoic acid + L-Glutamate (R01214, EC 2.6.1.42). Catalysed by branched-chain amino acid aminotransferase: KSE_14640, ilvE2 (KSE_28220), ilvE1 (KSE_51250).
6) New starting compound: 2-Oxobutanoate => (S)-2-Aceto-2-hydroxybutanoate. Pyruvate + 2-Oxobutanoate <=> (S)-2-Aceto-2-hydroxybutanoate + CO2 (R08648, EC 2.2.1.6). Catalysed by acetolactate synthase I/II/III large subunit: ilvB; acetolactate synthase I/III small subunit: ilvN.
7) (S)-2-Aceto-2-hydroxybutanoate <=> (R)-3-Hydroxy-3-methyl-2-oxopentanoate (R05069, EC 1.1.1.86). Catalysed by ketol-acid reductoisomerase: ilvC.
8) (R)-3-Hydroxy-3-methyl-2-oxopentanoate => (R)-2,3-Dihydroxy-3-methylpentanoate. (R)-2,3-Dihydroxy-3-methylpentanoate + NADP+ <=> (R)-3-Hydroxy-3-methyl-2-oxopentanoate + NADPH + H+ (R05068, EC 1.1.1.86). Catalysed by ketol-acid reductoisomerase: ilvC.
9) (R)-2,3-Dihydroxy-3-methylpentanoate => (S)-3-Methyl-2-oxopentanoic acid. (R)-2,3-Dihydroxy-3-methylpentanoate <=> (S)-3-Methyl-2-oxopentanoic acid + H2O (R05070, EC 4.2.1.9). Catalysed by dihydroxy-acid dehydratase: ilvD.
10) (S)-3-Methyl-2-oxopentanoic acid <=> L-Isoleucine. L-Isoleucine + 2-Oxoglutarate <=> (S)-3-Methyl-2-oxopentanoic acid + L-Glutamate (R02199, EC 2.6.1.42). Catalysed by branched-chain amino acid aminotransferase: KSE_14640, ilvE2, ilvE1.

[Citrate cycle, first carbon oxidation, oxaloacetate => 2-oxoglutarate (module M00010, complete in this genome)]
1) Oxaloacetate + Acetyl-CoA => Citrate. Citrate + CoA <=> Acetyl-CoA + H2O + Oxaloacetate (R00351, EC 2.3.3.1). Catalysed by citrate synthase: citA2 (KSE_44690), citA1 (KSE_54440).
2) Citrate => Isocitrate. Citrate <=> cis-Aconitate + H2O (R01325, EC 4.2.1.3). Catalysed by aconitate hydratase A / 2-methylisocitrate dehydratase: acnA (KSE_26430). Then: Isocitrate <=> cis-Aconitate + H2O (R01900, EC 4.2.1.3). Catalysed by aconitate hydratase A / 2-methylisocitrate dehydratase: acnA. Alternatively: Citrate <=> Isocitrate (R01324, EC 4.2.1.3). Catalysed by aconitate hydratase A / 2-methylisocitrate dehydratase: acnA.
3) Isocitrate => 2-Oxoglutarate. Isocitrate + NADP+ <=> Oxalosuccinate + NADPH + H+ (R01899, EC 1.1.1.42). Catalysed by isocitrate dehydrogenase: icd (KSE_09990). Then: Oxalosuccinate <=> 2-Oxoglutarate + CO2 (R00268, EC 1.1.1.42). Catalysed by isocitrate dehydrogenase: icd. Alternatively: Isocitrate + NADP+ <=> 2-Oxoglutarate + CO2 + NADPH + H+ (R00267, EC 1.1.1.42). Catalysed by isocitrate dehydrogenase: icd.

[Ornithine biosynthesis, glutamate => ornithine (module M00028, complete in this genome)]
1) L-Glutamate => N-Acetyl-L-glutamate. Acetyl-CoA + L-Glutamate <=> CoA + N-Acetyl-L-glutamate (R00259, EC 2.3.1.1). Catalysed by amino-acid N-acetyltransferase: KSE_34100; glutamate N-acetyltransferase / amino-acid N-acetyltransferase: argJ (KSE_14900); N-acetylglutamate synthase: KSE_48410.
2) N-Acetyl-L-glutamate => N-Acetyl-L-glutamate 5-phosphate. ATP + N-Acetyl-L-glutamate <=> ADP + N-Acetyl-L-glutamate 5-phosphate (R02649, EC 2.7.2.8). Catalysed by acetylglutamate kinase: argB (KSE_14890).
3) N-Acetyl-L-glutamate 5-phosphate => N-Acetyl-L-glutamate 5-semialdehyde. N-Acetyl-L-glutamate 5-semialdehyde + Orthophosphate + NADP+ <=> N-Acetyl-L-glutamate 5-phosphate + NADPH + H+ (R03443, EC 1.2.1.38). Catalysed by N-acetyl-gamma-glutamyl-phosphate reductase: argC (KSE_14910).
4) N-Acetyl-L-glutamate 5-semialdehyde => N-Acetylornithine. N-Acetylornithine + 2-Oxoglutarate <=> N-Acetyl-L-glutamate 5-semialdehyde + L-Glutamate (R02283, EC 2.6.1.11). Catalysed by acetylornithine/N-succinyldiaminopimelate aminotransferase: argD (KSE_14880), KSE_20960.
5) N-Acetylornithine => L-Ornithine. N-Acetylornithine + L-Glutamate <=> L-Ornithine + N-Acetyl-L-glutamate (R02282, EC 2.3.1.35). Catalysed by glutamate N-acetyltransferase / amino-acid N-acetyltransferase: argJ.

[Leucine biosynthesis, 2-oxoisovalerate => 2-oxoisocaproate (module M00432, complete in this genome)]
1) 3-Methyl-2-oxobutanoic acid + Acetyl-CoA => alpha-Isopropylmalate. alpha-Isopropylmalate + CoA <=> Acetyl-CoA + 3-Methyl-2-oxobutanoic acid + H2O (R01213, EC 2.3.3.13). Catalysed by 2-isopropylmalate synthase: leuA (KSE_25470), KSE_51270.
2) alpha-Isopropylmalate => (2R,3S)-3-Isopropylmalate. alpha-Isopropylmalate <=> 2-Isopropylmaleate + H2O (R03968, EC 4.2.1.33). Catalysed by 3-isopropylmalate/(R)-2-methylmalate dehydratase large subunit: leuC (KSE_51400); 3-isopropylmalate/(R)-2-methylmalate dehydratase small subunit: leuD (KSE_51410). Then: (2R,3S)-3-Isopropylmalate <=> 2-Isopropylmaleate + H2O (R04001, EC 4.2.1.33). Catalysed by 3-isopropylmalate/(R)-2-methylmalate dehydratase large subunit: leuC; 3-isopropylmalate/(R)-2-methylmalate dehydratase small subunit: leuD.
3) (2R,3S)-3-Isopropylmalate => 4-Methyl-2-oxopentanoate. (2R,3S)-3-Isopropylmalate + NAD+ <=> (2S)-2-Isopropyl-3-oxosuccinate + NADH + H+ (R04426, EC 1.1.1.85). Catalysed by 3-isopropylmalate dehydrogenase: leuB (KSE_51240). Then: 4-Methyl-2-oxopentanoate + CO2 <=> (2S)-2-Isopropyl-3-oxosuccinate (R01652). Non-enzymatic.

[Ectoine biosynthesis, aspartate => ectoine (module M00033, partly present)]
1) L-Aspartate => 4-Phospho-L-aspartate. ATP + L-Aspartate <=> ADP + 4-Phospho-L-aspartate (R00480, EC 2.7.2.4). Catalysed by aspartate kinase: ask (KSE_36640).
2) 4-Phospho-L-aspartate => L-Aspartate 4-semialdehyde. L-Aspartate 4-semialdehyde + Orthophosphate + NADP+ <=> 4-Phospho-L-aspartate + NADPH + H+ (R02291, EC 1.2.1.11). Catalysed by aspartate-semialdehyde dehydrogenase: asd (KSE_20800).
3) L-Aspartate 4-semialdehyde => L-2,4-Diaminobutanoate. L-Glutamate + L-Aspartate 4-semialdehyde <=> 2-Oxoglutarate + L-2,4-Diaminobutanoate (R06977, EC 2.6.1.76). Catalysed by diaminobutyrate-2-oxoglutarate transaminase: KSE_62520.
4) L-2,4-Diaminobutanoate => N(gamma)-Acetyldiaminobutyrate. Reaction R06978. No gene is listed for this step.
5) N(gamma)-Acetyldiaminobutyrate => Ectoine. Reaction R06979. No gene is listed for this step.

[Isoleucine biosynthesis, pyruvate => 2-oxobutanoate (module M00535, partly present)]
1) Pyruvate => (R)-2-Methylmalate. Reaction R07399. No gene is listed for this step.
2) (R)-2-Methylmalate => 2-Methylmaleate. (R)-2-Methylmalate <=> 2-Methylmaleate + H2O (R03896, EC 4.2.1.35). Catalysed by 3-isopropylmalate/(R)-2-methylmalate dehydratase large subunit: leuC; 3-isopropylmalate/(R)-2-methylmalate dehydratase small subunit: leuD.
3) 2-Methylmaleate => D-erythro-3-Methylmalate. 2-Methylmaleate + H2O <=> D-erythro-3-Methylmalate (R03898, EC 4.2.1.35). Catalysed by 3-isopropylmalate/(R)-2-methylmalate dehydratase large subunit: leuC; 3-isopropylmalate/(R)-2-methylmalate dehydratase small subunit: leuD.
4) D-erythro-3-Methylmalate => 2-Oxobutanoate. 2-Oxobutanoate + CO2 + NADH + H+ <=> D-erythro-3-Methylmalate + NAD+ (R00994, EC 1.1.1.85). Catalysed by 3-isopropylmalate dehydrogenase: leuB.

[Further reactions]
- 2-Oxoglutarate <=> L-Glutamate. L-Alanine + 2-Oxoglutarate <=> Pyruvate + L-Glutamate (R00258, EC 2.6.1.2). Catalysed by alanine-synthesizing transaminase: KSE_09110, KSE_19320, KSE_47640.
- Links 2-Oxoglutarate + L-Phenylalanine and L-Glutamate + Phenylpyruvate. L-Phenylalanine + 2-Oxoglutarate <=> Phenylpyruvate + L-Glutamate (R00694, EC 2.6.1.1). Catalysed by aspartate aminotransferase: aspC (KSE_32080).
- Links 2-Oxoglutarate + L-Tyrosine and L-Glutamate + 3-(4-Hydroxyphenyl)pyruvate. L-Tyrosine + 2-Oxoglutarate <=> 3-(4-Hydroxyphenyl)pyruvate + L-Glutamate (R00734, EC 2.6.1.1). Catalysed by aspartate aminotransferase: aspC.
- 2-Oxoglutarate => Succinyl-CoA. 2 Reduced ferredoxin + Succinyl-CoA + CO2 + 2 H+ <=> 2 Oxidized ferredoxin + 2-Oxoglutarate + CoA (R01197, EC 1.2.7.11, 1.2.7.3). Catalysed by 2-oxoglutarate/2-oxoacid ferredoxin oxidoreductase subunit alpha: KSE_45310; 2-oxoglutarate/2-oxoacid ferredoxin oxidoreductase subunit beta: KSE_45320.
- 2-Oxoglutarate => Succinyl-CoA. 2-Oxoglutarate + CoA + NAD+ <=> Succinyl-CoA + CO2 + NADH + H+ (R08549, EC 1.2.1.105). Catalysed by dihydrolipoyl dehydrogenase: lpd1 (KSE_22160), lpd2 (KSE_61140); multifunctional 2-oxoglutarate metabolism enzyme: KSE_49630, KSE_59230.
- 2-Oxoadipate => Glutaryl-CoA. 2-Oxoadipate + CoA + NAD+ <=> Glutaryl-CoA + CO2 + NADH + H+ (R01933, EC 1.2.1.-). Catalysed by dihydrolipoyl dehydrogenase: lpd1, lpd2.
- Pyruvate => Acetyl-CoA. Pyruvate + CoA + NAD+ <=> Acetyl-CoA + CO2 + NADH + H+ (R00209, EC 1.2.1.104). Catalysed by pyruvate dehydrogenase E1 component: aceE (KSE_24830); dihydrolipoyl dehydrogenase: lpd1, lpd2; pyruvate dehydrogenase E2 component (dihydrolipoyllysine-residue acetyltransferase): sucB (KSE_22170).
- Pyruvate => Acetyl-CoA. 2 Reduced ferredoxin + Acetyl-CoA + CO2 + 2 H+ <=> 2 Oxidized ferredoxin + Pyruvate + CoA (R01196, EC 1.2.7.11). Catalysed by 2-oxoglutarate/2-oxoacid ferredoxin oxidoreductase subunit alpha: KSE_45310; 2-oxoglutarate/2-oxoacid ferredoxin oxidoreductase subunit beta: KSE_45320.
- 3-Methyl-2-oxobutanoic acid => 2-Methylpropanoyl-CoA. 3-Methyl-2-oxobutanoic acid + CoA + NAD+ <=> 2-Methylpropanoyl-CoA + CO2 + NADH + H+ (R01210, EC 1.2.1.25). Catalysed by 2-oxoisovalerate dehydrogenase E1 component subunit alpha: bkdF (KSE_38670), bkdA (KSE_39710); 2-oxoisovalerate dehydrogenase E1 component subunit beta: bkdG (KSE_38660), bkdB (KSE_39720); dihydrolipoyl dehydrogenase: lpd1, lpd2; 2-oxoisovalerate dehydrogenase E2 component (dihydrolipoyl transacylase): bkdH (KSE_38650), bkdC (KSE_39730).
- 2-Oxobutanoate <=> (S)-2-Aminobutanoate. (S)-2-Aminobutanoate + 2-Oxoglutarate <=> 2-Oxobutanoate + L-Glutamate (R10991, EC 2.6.1.42). Catalysed by branched-chain amino acid aminotransferase: KSE_14640, ilvE2, ilvE1.
- (S)-3-Methyl-2-oxopentanoic acid => (S)-2-Methylbutanoyl-CoA. (S)-3-Methyl-2-oxopentanoic acid + CoA + NAD+ <=> (S)-2-Methylbutanoyl-CoA + CO2 + NADH + H+ (R03171, EC 1.2.1.25). Catalysed by 2-oxoisovalerate dehydrogenase E1 component subunit alpha: bkdF, bkdA; 2-oxoisovalerate dehydrogenase E1 component subunit beta: bkdG, bkdB; dihydrolipoyl dehydrogenase: lpd1, lpd2; 2-oxoisovalerate dehydrogenase E2 component (dihydrolipoyl transacylase): bkdH, bkdC.
- Oxaloacetate <=> L-Aspartate. L-Aspartate + 2-Oxoglutarate <=> Oxaloacetate + L-Glutamate (R00355, EC 2.6.1.1). Catalysed by aspartate aminotransferase: aspC.
- alpha-Isopropylmalate => (2R,3S)-3-Isopropylmalate. (2R,3S)-3-Isopropylmalate <=> alpha-Isopropylmalate (R10170, EC 4.2.1.33). Catalysed by 3-isopropylmalate/(R)-2-methylmalate dehydratase large subunit: leuC; 3-isopropylmalate/(R)-2-methylmalate dehydratase small subunit: leuD.
- (2R,3S)-3-Isopropylmalate => 4-Methyl-2-oxopentanoate. (2R,3S)-3-Isopropylmalate + NAD+ <=> 4-Methyl-2-oxopentanoate + CO2 + NADH + H+ (R10052, EC 1.1.1.85). Catalysed by 3-isopropylmalate dehydrogenase: leuB.
- 4-Methyl-2-oxopentanoate <=> L-Leucine. L-Leucine + 2-Oxoglutarate <=> 4-Methyl-2-oxopentanoate + L-Glutamate (R01090, EC 2.6.1.42). Catalysed by branched-chain amino acid aminotransferase: KSE_14640, ilvE2, ilvE1.
- 4-Methyl-2-oxopentanoate => 3-Methylbutanoyl-CoA. 4-Methyl-2-oxopentanoate + CoA + NAD+ <=> 3-Methylbutanoyl-CoA + CO2 + NADH + H+ (R01651, EC 1.2.1.25). Catalysed by 2-oxoisovalerate dehydrogenase E1 component subunit alpha: bkdF, bkdA; 2-oxoisovalerate dehydrogenase E1 component subunit beta: bkdG, bkdB; dihydrolipoyl dehydrogenase: lpd1, lpd2; 2-oxoisovalerate dehydrogenase E2 component (dihydrolipoyl transacylase): bkdH, bkdC.
- 2-(2'-Methylthio)ethylmalic acid <=> 3-(2'-Methylthio)ethylmalic acid (R08620, EC 4.2.1.170). Catalysed by 3-isopropylmalate/(R)-2-methylmalate dehydratase large subunit: leuC.
- Links 2-Oxo-5-methylthiopentanoic acid and Homomethionine. 2-Oxo-5-methylthiopentanoic acid + L-Amino acid <=> Homomethionine + 2-Oxo acid (R08622, EC 2.6.1.-). Catalysed by branched-chain amino acid aminotransferase: KSE_14640, ilvE2, ilvE1.
- 2-(3'-Methylthio)propylmalic acid <=> 3-(3'-Methylthio)propylmalic acid (R08624, EC 4.2.1.170). Catalysed by 3-isopropylmalate/(R)-2-methylmalate dehydratase large subunit: leuC.
- Links 2-Oxo-6-methylthiohexanoic acid and Dihomomethionine. 2-Oxo-6-methylthiohexanoic acid + L-Amino acid <=> Dihomomethionine + 2-Oxo acid (R08626, EC 2.6.1.-). Catalysed by branched-chain amino acid aminotransferase: KSE_14640, ilvE2, ilvE1.
- 2-(4'-Methylthio)butylmalic acid <=> 3-(4'-Methylthio)butylmalic acid (R08628, EC 4.2.1.170). Catalysed by 3-isopropylmalate/(R)-2-methylmalate dehydratase large subunit: leuC.
- 2-(5'-Methylthio)pentylmalic acid <=> 3-(5'-Methylthio)pentylmalic acid (R08634, EC 4.2.1.170). Catalysed by 3-isopropylmalate/(R)-2-methylmalate dehydratase large subunit: leuC.
- 2-(6'-Methylthio)hexylmalic acid <=> 3-(6'-Methylthio)hexylmalic acid (R08641, EC 4.2.1.170). Catalysed by 3-isopropylmalate/(R)-2-methylmalate dehydratase large subunit: leuC.
- 2-(7'-Methylthio)heptylmalic acid <=> 3-(7'-Methylthio)heptylmalic acid (R08645, EC 4.2.1.170). Catalysed by 3-isopropylmalate/(R)-2-methylmalate dehydratase large subunit: leuC.

[Modules complete in this genome]
- Valine/isoleucine biosynthesis, pyruvate => valine / 2-oxobutanoate => isoleucine (M00019)
- Ornithine biosynthesis, glutamate => ornithine (M00028)
- Citrate cycle, first carbon oxidation, oxaloacetate => 2-oxoglutarate (M00010)
- Citrate cycle, second carbon oxidation, 2-oxoglutarate => oxaloacetate (M00011)
- Leucine biosynthesis, 2-oxoisovalerate => 2-oxoisocaproate (M00432)
- Pyruvate oxidation, pyruvate => acetyl-CoA (M00307)
